Aminoacyl-tRNA biosynthesis in Marinomonas mediterranea (strain ATCC 700492 / JCM 21426 / NBRC 103028 / MMB-1)
Subsystem of Path2Models BMID000000140467, a genome-scale metabolic model of Marinomonas mediterranea (strain ATCC 700492 / JCM 21426 / NBRC 103028 / MMB-1). It holds 26 reactions and 49 genes.
The model assigns no subsystems; reactions are grouped by the KEGG pathway of their KEGG reaction, so a group may be only a fragment of its pathway. Arrows are two-way because the pipeline did not curate directions.

1. 10-Formyltetrahydrofolate:L-methionyl-tRNA N-formyltransferase, EC 2.1.2.9
   (6S)-5,6,7,8-tetrahydrofolate + N-formylmethionyl-tRNA(fMet) ⇌ 10-formyltetrahydrofolate(2-) + Met-tRNA(Met)  (intracellular)
   Genes: Marme_0014

2. L-Methionine:tRNAMet ligase (AMP-forming), EC 6.1.1.10
   H(+) + diphosphate(3-) + AMP + Met-tRNA(Met) ⇌ ATP + L-methionine zwitterion + tRNA(Met)  (intracellular)
   Genes: Marme_2911 or MetaCyc_GCPW_2986_MONOMER

3. L-Cysteine:tRNA(Cys) ligase (AMP-forming), EC 6.1.1.16
   H(+) + ATP + L-cysteine zwitterion + tRNA(Cys) ⇌ diphosphate(3-) + AMP + L-cysteinyl-tRNA(Cys)  (intracellular)
   Genes: Marme_2257 or MetaCyc_GCPW_2311_MONOMER

4. L-glutamate:tRNA(Glu) ligase (AMP-forming), EC 6.1.1.17, 6.1.1.24
   ATP + L-glutamate + tRNA(Glu) ⇌ diphosphate(3-) + AMP + L-glutamyl-tRNA(Glu)  (intracellular)
   Genes: Marme_1445 or MetaCyc_GCPW_1477_MONOMER or MetaCyc_GCPW_3697_MONOMER

5. Glu-tRNA(Gln):L-glutamine amido-ligase(ADP-forming), EC 6.3.5.7
   H2O + ATP + L-glutamine zwitterion + L-glutamyl-tRNA(Glu) ⇌ 2 H(+) + ADP + L-glutamate + Gln-tRNA(Gln) + phosphate  (intracellular)
   Genes: Marme_1761 or Marme_1762 or Marme_1763 or MetaCyc_GCPW_1812_MONOMER

6. L-Glutamine:tRNA(Gln) ligase (AMP-forming), EC 6.1.1.18
   H(+) + diphosphate(3-) + AMP + Gln-tRNA(Gln) ⇌ ATP + L-glutamine zwitterion + tRNA(Gln)  (intracellular)
   Genes: Marme_2258 or MetaCyc_GCPW_2312_MONOMER

7. Asp-tRNA(Asn):L-glutamine amido-ligase (ADP-forming), EC 6.3.5.6
   H2O + ATP + L-glutamine zwitterion + L-aspartyl-tRNA(Asn) ⇌ 2 H(+) + ADP + L-glutamate + Asn-tRNA(Asn) + phosphate  (intracellular)
   Genes: Marme_1761 or Marme_1762 or Marme_1763 or MetaCyc_GCPW_1812_MONOMER

8. L-Asparagine:tRNA(Asn) ligase (AMP-forming), EC 6.1.1.22
   H(+) + diphosphate(3-) + AMP + Asn-tRNA(Asn) ⇌ L-asparagine zwitterion + ATP + tRNA(Asn)  (intracellular)

9. L-Aspartate:tRNAAsp ligase (AMP-forming), EC 6.1.1.-, 6.1.1.23
   ATP + L-aspartate(1-) + tRNA(Asn) ⇌ diphosphate(3-) + AMP + L-aspartyl-tRNA(Asn)  (intracellular)

10. L-Aspartate:tRNA(Asp) ligase (AMP-forming), EC 6.1.1.12, 6.1.1.23
   ATP + L-aspartate(1-) + tRNA(Asp) ⇌ diphosphate(3-) + AMP + L-aspartyl-tRNA(Asn)  (intracellular)
   Genes: Marme_1968 or MetaCyc_GCPW_2019_MONOMER

11. L-Isoleucine:tRNA(Ile) ligase (AMP-forming), EC 6.1.1.5
   H(+) + diphosphate(3-) + AMP + L-isoleucyl-tRNA(Ile) ⇌ L-isoleucine zwitterion + ATP + tRNA(Ile)  (intracellular)
   Genes: Marme_0297 or MetaCyc_GCPW_301_MONOMER

12. L-Histidine:tRNA(His) ligase (AMP-forming), EC 6.1.1.21
   H(+) + diphosphate(3-) + AMP + L-histidyl-tRNA(His) ⇌ L-histidine zwitterion + ATP + tRNA(His)  (intracellular)
   Genes: Marme_1226 or MetaCyc_GCPW_1257_MONOMER

13. L-Phenylalanine:tRNA(Ala) ligase (AMP-forming), EC 6.1.1.20
   H(+) + diphosphate(3-) + AMP + L-phenylalanyl-tRNA(Phe) ⇌ ATP + tRNA(Phe) + L-phenylalanine  (intracellular)
   Genes: Marme_2499 or Marme_2500 or MetaCyc_GCPW_2562_MONOMER or MetaCyc_GCPW_2563_MONOMER

14. L-Arginine:tRNA(Arg) ligase (AMP-forming), EC 6.1.1.19
   2 H(+) + diphosphate(3-) + AMP + Arg-tRNA(Arg) ⇌ ATP + L-argininium(1+) + tRNA(Arg)  (intracellular)
   Genes: Marme_3742 or MetaCyc_GCPW_3836_MONOMER

15. glycine:tRNA(Gly) ligase (AMP-forming), EC 6.1.1.14
   H(+) + diphosphate(3-) + AMP + glycyl-tRNA(Gly) ⇌ glycine + ATP + tRNA(Gly)  (intracellular)
   Genes: Marme_0922 or MetaCyc_GCPW_947_MONOMER

16. L-Serine:tRNA(Ser) ligase (AMP-forming), EC 6.1.1.11
   H(+) + diphosphate(3-) + AMP + L-seryl-tRNA(Ser) ⇌ ATP + L-serine + tRNA(Ser)  (intracellular)
   Genes: Marme_1351 or MetaCyc_GCPW_1383_MONOMER

17. L-serine:tRNASec ligase (AMP-forming), EC 6.1.1.11
   H(+) + ATP + L-serine + tRNA(Sec) ⇌ diphosphate(3-) + AMP + L-seryl-tRNA(Sec)  (intracellular)
   Genes: Marme_1351 or MetaCyc_GCPW_1383_MONOMER

18. L-Valine:tRNAVal ligase (AMP-forming), EC 6.1.1.9
   H(+) + diphosphate(3-) + AMP + L-valyl-tRNA(Val) ⇌ L-valine zwitterion + ATP + tRNA(Val)  (intracellular)
   Genes: Marme_3596 or MetaCyc_GCPW_2455_MONOMER or MetaCyc_GCPW_3688_MONOMER

19. L-Alanine:tRNA(Ala) ligase (AMP-forming), EC 6.1.1.7
   H(+) + diphosphate(3-) + AMP + Ala-tRNA(Ala) ⇌ ATP + L-alanine zwitterion + tRNA(Ala)  (intracellular)
   Genes: Marme_0750 or MetaCyc_GCPW_767_MONOMER or MetaCyc_GCPW_3976_MONOMER

20. L-Lysine:tRNALys ligase (AMP-forming), EC 6.1.1.6
   H(+) + ATP + L-lysinium(1+) + MNXM95609 ⇌ diphosphate(3-) + AMP + L-lysyl-tRNA(Lys)  (intracellular)
   Genes: Marme_0893 or Marme_0999 or MetaCyc_GCPW_1029_MONOMER

21. L-Leucine:tRNA(Leu) ligase (AMP-forming), EC 6.1.1.4
   H(+) + diphosphate(3-) + AMP + Leu-tRNA(Leu) ⇌ L-leucine zwitterion + ATP + tRNA(Leu)  (intracellular)
   Genes: Marme_3045 or MetaCyc_GCPW_3127_MONOMER

22. L-Threonine:tRNA(Thr) ligase (AMP-forming), EC 6.1.1.3
   H(+) + diphosphate(3-) + AMP + L-threonyl-tRNA(Thr) ⇌ L-threonine zwitterion + ATP + tRNA(Thr)  (intracellular)
   Genes: Marme_2504 or MetaCyc_GCPW_2567_MONOMER

23. L-Tryptophan -tRNA(Trp) ligase (AMP-forming), EC 6.1.1.2
   H(+) + diphosphate(3-) + AMP + L-tryptophyl-tRNA(Trp) ⇌ ATP + tRNA(Trp) + L-tryptophan zwitterion  (intracellular)
   Genes: Marme_2798 or MetaCyc_GCPW_2865_MONOMER

24. L-Tyrosine:tRNA(Tyr) ligase (AMP-forming), EC 6.1.1.1
   H(+) + diphosphate(3-) + AMP + L-tyrosyl-tRNA(Tyr) ⇌ ATP + L-tyrosine zwitterion + tRNA(Tyr)  (intracellular)
   Genes: Marme_2944 or MetaCyc_GCPW_3022_MONOMER

25. L-proline:tRNA(Pro) ligase (AMP-forming), EC 6.1.1.15
   H(+) + diphosphate(3-) + AMP + L-prolyl-tRNA(Pro) ⇌ L-proline + ATP + tRNA(Pro)  (intracellular)
   Genes: Marme_2538 or MetaCyc_GCPW_2602_MONOMER

26. L-Glutamate:tRNA(Gln) ligase (AMP-forming), EC 6.1.1.24
   H(+) + ATP + tRNA(Gln) + L-glutamate ⇌ diphosphate(3-) + AMP + L-glutamyl-tRNA(Glu)  (intracellular)
   Genes: MetaCyc_GCPW_1477_MONOMER